M_xanthus_V4_efflux_P_Caulobacter (BondonMickael/M_xanthus-E_coli-Predation): Fatty Acid Degradation
Organism: an organism or community that the file does not name
15 reactions and 34 genes.
The model file names no subsystems; reactions are grouped by the subsystem or pathway that their identifiers have in BiGG, VMH, KEGG or MetaCyc, so a group may be only a fragment of its pathway.

- FAD + H+ + Octanoyl-CoA <-> FADH2 + (2E)-Octenoyl-CoA in the cytosol. Octanoyl-CoA:oxygen 2-oxidoreductase (EC 1.3.3.6, 1.3.99.3, 1.3.99.-, 1.3.99.13), encoded by (MXAN_3795 and MXAN_5921 and MXAN_3797) or (MXAN_6432 and MXAN_4304 and MXAN_3760 and MXAN_3797 and MXAN_5616 and MXAN_5895 and MXAN_6989 and MXAN_3048 and MXAN_0422 and MXAN_2969 and MXAN_3795 and MXAN_3978 and MXAN_7311 and MXAN_4671 and MXAN_5921 and MXAN_0797).
- NAD + Octanoyl-CoA <-> H+ + NADH + (2E)-Octenoyl-CoA in the cytosol. acyl-CoA dehydrogenase (octanoyl-CoA), encoded by MXAN_3795 and MXAN_5921 and MXAN_3797.
- (S)-3-Hydroxybutyryl-CoA + NAD <-> Acetoacetyl-CoA + H+ + NADH in the cytosol. (S)-3-Hydroxybutanoyl-CoA:NAD+ oxidoreductase (EC 1.1.1.35, 1.1.1.211), encoded by (MXAN_2712 and MXAN_5371 and MXAN_2034 and MXAN_6608 and MXAN_5549 and MXAN_6987 and MXAN_7157) or (MXAN_5371 and MXAN_5136 and MXAN_3800 and MXAN_6987) or MXAN_5136.
- 2 Acetyl-CoA <-> Acetoacetyl-CoA + CoA in the cytosol. Acetyl-CoA:acetyl-CoA C-acetyltransferase (EC 2.3.1.9), encoded by MXAN_6988 or (MXAN_3791 and MXAN_5372 and MXAN_2963 and MXAN_5883) or (MXAN_3791 and MXAN_5883) or (MXAN_4028 and MXAN_7243 and MXAN_5479).
- Lauroyl-CoA + FAD + H+ <-> FADH2 + (2E)-Dodecenoyl-CoA in the cytosol. Lauroyl-CoA:(acceptor) 2,3-oxidoreductase (EC 1.3.3.6, 1.3.99.3, 1.3.99.-, 1.3.99.13), encoded by (MXAN_3795 and MXAN_5921 and MXAN_3797) or (MXAN_6432 and MXAN_4304 and MXAN_3760 and MXAN_3797 and MXAN_5616 and MXAN_5895 and MXAN_6989 and MXAN_3048 and MXAN_0422 and MXAN_2969 and MXAN_3795 and MXAN_3978 and MXAN_7311 and MXAN_4671 and MXAN_5921 and MXAN_0797).
- NAD + Myristoyl-CoA <-> H+ + NADH + (2E)-Tetradecenoyl-CoA in the cytosol. acyl-CoA dehydrogenase (tetradecanoyl-CoA), encoded by MXAN_3795 and MXAN_5921 and MXAN_3797.
- FAD + H+ + Myristoyl-CoA <-> FADH2 + (2E)-Tetradecenoyl-CoA in the cytosol. Tetradecanoyl-CoA:(acceptor) 2,3-oxidoreductase (EC 1.3.3.6, 1.3.99.3, 1.3.99.-, 1.3.99.13), encoded by MXAN_6432 and MXAN_4304 and MXAN_3760 and MXAN_3797 and MXAN_5616 and MXAN_5895 and MXAN_6989 and MXAN_3048 and MXAN_0422 and MXAN_2969 and MXAN_3795 and MXAN_3978 and MXAN_7311 and MXAN_4671 and MXAN_5921 and MXAN_0797.
- Decanoyl-CoA + FAD + H+ <-> (2E)-Decenoyl-CoA + FADH2 in the cytosol. Decanoyl-CoA:(acceptor) 2,3-oxidoreductase (EC 1.3.3.6, 1.3.99.3, 1.3.99.-, 1.3.99.13), encoded by (MXAN_3795 and MXAN_5921 and MXAN_3797) or (MXAN_6432 and MXAN_4304 and MXAN_3760 and MXAN_3797 and MXAN_5616 and MXAN_5895 and MXAN_6989 and MXAN_3048 and MXAN_0422 and MXAN_2969 and MXAN_3795 and MXAN_3978 and MXAN_7311 and MXAN_4671 and MXAN_5921 and MXAN_0797).
- FAD + Glutaryl-CoA + H+ -> Crotonyl-CoA + CO2 + FADH2 in the cytosol. Glutaryl-CoA:(acceptor) 2,3-oxidoreductase (decarboxylating) (EC 1.3.99.7), encoded by MXAN_6432 and MXAN_4304 and MXAN_3760 and MXAN_3797 and MXAN_5616 and MXAN_5895 and MXAN_6989 and MXAN_3048 and MXAN_0422 and MXAN_2969 and MXAN_3795 and MXAN_3978 and MXAN_7311 and MXAN_4671 and MXAN_5921 and MXAN_0797.
- Butyryl-CoA + FAD + H+ <-> Crotonyl-CoA + FADH2 in the cytosol. Butanoyl-CoA:oxygen 2-oxidoreductase (EC 1.3.3.6, 1.3.99.-, 1.3.99.2, 1.3.99.3, 1.3.8.1), encoded by (MXAN_3795 and MXAN_5921 and MXAN_3797) or (MXAN_6432 and MXAN_4304 and MXAN_3760 and MXAN_3797 and MXAN_5616 and MXAN_5895 and MXAN_6989 and MXAN_3048 and MXAN_0422 and MXAN_2969 and MXAN_3795 and MXAN_3978 and MXAN_7311 and MXAN_4671 and MXAN_5921 and MXAN_0797).
- (S)-3-Hydroxybutyryl-CoA <-> Crotonyl-CoA + H2O in the cytosol. (S)-3-Hydroxybutanoyl-CoA hydro-lyase (EC 4.2.1.17, 4.2.1.55, 4.2.1.-), encoded by MXAN_2712 and MXAN_5371 and MXAN_2034 and MXAN_6608 and MXAN_5549 and MXAN_6987 and MXAN_7157.
- H2O + Myristoyl-CoA -> CoA + H+ + Myristic acid in the cytosol. myristoyl-CoA hydrolase [c] (EC 3.1.2.2), encoded by MXAN_3828.
- (S)-3-Hydroxybutyryl-CoA <-> (R)-3-Hydroxybutanoyl-CoA in the cytosol. (S)-3-Hydroxybutanoyl-CoA 3-epimerase (EC 5.1.2.3), encoded by MXAN_5371 and MXAN_6987.
- FAD + H+ + Palmitoyl-CoA <-> FADH2 + (2E)-Hexadecenoyl-CoA in the cytosol. Palmitoyl-CoA:oxygen 2-oxidoreductase (EC 1.3.3.6, 1.3.8.9, 1.3.99.13, 1.3.99.-, 1.3.99.3), encoded by (MXAN_3795 and MXAN_5921 and MXAN_3797) or (MXAN_6432 and MXAN_4304 and MXAN_3760 and MXAN_3797 and MXAN_5616 and MXAN_5895 and MXAN_6989 and MXAN_3048 and MXAN_0422 and MXAN_2969 and MXAN_3795 and MXAN_3978 and MXAN_7311 and MXAN_4671 and MXAN_5921 and MXAN_0797).
- FAD + H+ + Hexanoyl-CoA <-> FADH2 + (2E)-Hexenoyl-CoA in the cytosol. Hexanoyl-CoA:(acceptor) 2,3-oxidoreductase (EC 1.3.3.6, 1.3.99.13, 1.3.99.-, 1.3.99.3, 1.3.8.1), encoded by (MXAN_3795 and MXAN_5921 and MXAN_3797) or (MXAN_6432 and MXAN_4304 and MXAN_3760 and MXAN_3797 and MXAN_5616 and MXAN_5895 and MXAN_6989 and MXAN_3048 and MXAN_0422 and MXAN_2969 and MXAN_3795 and MXAN_3978 and MXAN_7311 and MXAN_4671 and MXAN_5921 and MXAN_0797).

Genes: MXAN_3795, MXAN_5921, MXAN_3797, MXAN_6432, MXAN_4304, MXAN_3760, MXAN_5616, MXAN_5895, MXAN_6989, MXAN_3048, MXAN_0422, MXAN_2969, MXAN_3978, MXAN_7311, MXAN_4671, MXAN_0797, MXAN_2712, MXAN_5371, MXAN_2034, MXAN_6608, MXAN_5549, MXAN_6987, MXAN_7157, MXAN_5136, MXAN_3800, MXAN_6988, MXAN_3791, MXAN_5372, MXAN_2963, MXAN_5883, MXAN_4028, MXAN_7243, MXAN_5479, MXAN_3828